Lactobacillus rhamnosus strain Lrh5 (Tjmoutinho/Lactobacillus): Thiamine metabolism
Organism: Lacticaseibacillus rhamnosus
7 reactions and 8 genes.
The model file names no subsystems; reactions are grouped by the subsystem or pathway that their identifiers have in BiGG, VMH, KEGG or MetaCyc, so a group may be only a fragment of its pathway.

reaction | equation | compartment | EC | gene rule | PMID
rxn00440_c: ATP:thiamine diphosphotransferase | ATP + Thiamin ⇌ AMP + TPP + H+ | cytosol | 2.7.6.2 | 47715_._154_._peg_._2565 | -
rxn00438_c: ATP:thiamin-phosphate phosphotransferase | ATP + H+ + Thiamine phosphate ⇌ ADP + TPP | cytosol | 2.7.4.16 | 47715_._154_._peg_._1501 | -
rxn01537_c: Thiamin hydrolase | H2O + Thiamin → H+ + Toxopyrimidine + 4-Methyl-5--2-hydroxyethyl-thiazole | cytosol | 3.5.99.2 | 47715_._154_._peg_._2258 or 47715_._154_._peg_._209 | -
rxn02484_c: ATP:4-amino-5-hydroxymethyl-2-methylpyrimidine 5-phosphotransferase | ATP + Toxopyrimidine ⇌ ADP + H+ + 4-Amino-5-phosphomethyl-2-methylpyrimidine | cytosol | 2.7.1.49 | 47715_._154_._peg_._2262 or 47715_._154_._peg_._943 | -
rxn03108_c: ATP:4-amino-2-methyl-5-phosphomethylpyrimidine phosphotransferase | ATP + H+ + 4-Amino-5-phosphomethyl-2-methylpyrimidine ⇌ ADP + 4-Amino-2-methyl-5-diphosphomethylpyrimidine | cytosol | 2.7.4.7 | 47715_._154_._peg_._2262 or 47715_._154_._peg_._943 | -
rxn02305_c: 2-methyl-4-amino-5-hydroxymethylpyrimidine-diphosphate:4-methyl-5-(2-phosphoethyl)-thiazole 2-methyl-4-aminopyridine-5-methenyltransferase | 4-Methyl-5--2-phosphoethyl-thiazole + 4-Amino-2-methyl-5-diphosphomethylpyrimidine ⇌ PPi + Thiamine phosphate | cytosol | 2.5.1.3 | 47715_._154_._peg_._2261 | -
rxn03075_c: ATP:4-methyl-5-(2-hydroxyethyl)-thiazole 2-phosphotransferase | ATP + 4-Methyl-5--2-hydroxyethyl-thiazole ⇌ ADP + H+ + 4-Methyl-5--2-phosphoethyl-thiazole | cytosol | 2.7.1.50 | 47715_._154_._peg_._2260 | -